Glyoxylate and dicarboxylate metabolism in Clostridium difficile (strain CD196)
Subsystem of Path2Models BMID000000140775, a genome-scale metabolic model of Clostridium difficile (strain CD196). It holds 26 reactions and 32 genes.
The model assigns no subsystems; reactions are grouped by the KEGG pathway of their KEGG reaction, so a group may be only a fragment of its pathway. Arrows are two-way because the pipeline did not curate directions.

- H2O + cis-aconitate(3-) <-> isocitrate(3-) in the intracellular. isocitrate hydro-lyase (cis-aconitate-forming) (EC 4.2.1.3), encoded by CD196_0782.
- H2O + cis-aconitate(3-) <-> citrate in the intracellular. citrate hydro-lyase (cis-aconitate-forming) (EC 4.2.1.3, 4.2.1.4), encoded by CD196_0782 or MetaCyc_GJED_866_MONOMER.
- H2O + acetyl-CoA(4-) + oxaloacetate <-> H(+) + CoA + citrate in the intracellular. acetyl-CoA:oxaloacetate C-acetyltransferase (thioester-hydrolysing) (EC 2.3.3.1, 2.3.3.3, 4.1.3.7), no gene assigned.
- CoA + acetoacetyl-CoA(4-) <-> 2 acetyl-CoA(4-) in the intracellular. Acetyl-CoA:acetyl-CoA C-acetyltransferase (EC 2.3.1.16, 2.3.1.9), encoded by CD196_0936 or CD196_2517 or CD196_2758.
- acetyl-CoA(4-) + glyoxylate <-> (S)-malyl-CoA in the intracellular. (3S)-3-carboxy-3-hydroxypropanoyl-CoA glyoxylate-lyase (acetyl-CoA-forming) (EC 4.1.3.24), no gene assigned.
- CoA + ATP + (S)-malate <-> (S)-malyl-CoA + ADP + phosphate in the intracellular. (S)-Malate:CoA ligase (ADP-forming) (EC 6.2.1.9), no gene assigned.
- H(+) + L-glutamine zwitterion + ADP + phosphate <-> NH4(+) + ATP + L-glutamate in the intracellular. L-Glutamate:ammonia ligase (ADP-forming) (EC 6.3.1.2), encoded by CD196_1207 or CD196_0499 or MetaCyc_GJED_1293_MONOMER.
- glycine + (6S)-5,6,7,8-tetrahydrofolate + NAD(+) <-> NADH(2-) + CO(2) + NH4(+) + (6R)-5,10-methylenetetrahydrofolate in the intracellular. glycine synthase (EC 1.4.4.2, 1.8.1.4, 2.1.2.10), encoded by CD196_0675 or MetaCyc_GJED_752_MONOMER.
- formate + NAD(+) <-> NADH(2-) + CO(2) in the intracellular. Formate:NAD+ oxidoreductase (EC 1.2.1.2), encoded by CD196_3133 or MetaCyc_GJED_801_MONOMER or MetaCyc_GJED_2125_MONOMER.
- H(+) + CO(2) + ferrocytochrome b1 <-> formate + ferricytochrome b1 in the intracellular. Formate:ferricytochrome-b1 oxidoreductase (EC 1.2.2.1), encoded by MetaCyc_GJED_801_MONOMER or MetaCyc_GJED_2125_MONOMER.
- H2O + 10-formyltetrahydrofolate(2-) <-> H(+) + formate + (6S)-5,6,7,8-tetrahydrofolate in the intracellular. 10-Formyltetrahydrofolate amidohydrolase (EC 3.5.1.10), no gene assigned.
- (6R)-5,10-methylenetetrahydrofolate + H2O + glycine <-> L-serine + (6S)-5,6,7,8-tetrahydrofolate in the intracellular. 5,10-Methylenetetrahydrofolate:glycine hydroxymethyltransferase (EC 2.1.2.1), encoded by CD196_2568 or CD196_2678 or MetaCyc_GJED_2658_MONOMER or MetaCyc_GJED_2768_MONOMER.
- L-serine + glyoxylate <-> glycine + 3-hydroxypyruvate in the intracellular. L-Serine:glyoxylate aminotransferase (EC 2.6.1.45), encoded by CD196_2568 or CD196_2678 or MetaCyc_GJED_2459_MONOMER.
- H(+) + 3-hydroxypyruvate + NADPH <-> D-glycerate + NADP(+) in the intracellular. D-Glycerate:NADP+ 2-oxidoreductase (EC 1.1.1.79, 1.1.1.81, 1.1.1.92), no gene assigned.
- H(+) + 3-phospho-D-glycerate + ADP <-> D-glycerate + ATP in the intracellular. ATP:(R)-glycerate 3-phosphotransferase (EC 2.7.1.31), encoded by CD196_2876 or MetaCyc_GJED_2966_MONOMER.
- H(+) + NADH(2-) + 2-hydroxy-3-oxopropanoate <-> D-glycerate + NAD(+) in the intracellular. (R)-Glycerate:NAD+ oxidoreductase (EC 1.1.1.-, 1.1.1.60), encoded by CD196_2655 or MetaCyc_GJED_2745_MONOMER.
- H(+) + 2-hydroxy-3-oxopropanoate + NADPH <-> D-glycerate + NADP(+) in the intracellular. (R)-Glycerate:NADP+ oxidoreductase (EC 1.1.1.60), encoded by CD196_2655 or MetaCyc_GJED_2745_MONOMER.
- H(+) + NADPH + glyoxylate <-> glycolate + NADP(+) in the intracellular. glycolate:NADP+ oxidoreductase (EC 1.1.1.26, 1.1.1.79), encoded by CD196_1032.
- hydrogen peroxide + glyoxylate <-> glycolate + dioxygen in the intracellular. Glycolate:oxygen 2-oxidoreductase (EC 1.1.3.-, 1.1.3.15), encoded by CD196_1032.
- H2O + 2-phosphonatoglycolate(3-) <-> glycolate + phosphate in the intracellular. 2-Phosphoglycolate phosphohydrolase (EC 3.1.3.18), encoded by CD196_2412 or CD196_3397.
- H(+) + NADH(2-) + glyoxylate <-> glycolate + NAD(+) in the intracellular. Glycolate:NAD+ oxidoreductase (EC 1.1.1.26, 1.1.1.29, 1.1.1.79), encoded by CD196_1032.
- AH2 + glyoxylate <-> glycolate + an oxidized electron acceptor in the intracellular. glycolate:acceptor 2-oxidoreductase (EC 1.1.99.14), encoded by CD196_1032.
- H(+) + NADH(2-) + oxaloacetate <-> NAD(+) + (S)-malate in the intracellular. (S)-malate:NAD+ oxidoreductase (EC 1.1.1.299, 1.1.1.37, 1.1.1.38), encoded by MetaCyc_GJED_2110_MONOMER.
- 2 H2O + dioxygen <-> 2 hydrogen peroxide in the intracellular. hydrogen-peroxide:hydrogen-peroxide oxidoreductase (EC 1.11.1.21, 1.11.1.6), encoded by MetaCyc_GJED_1575_MONOMER.
- pyruvate + glyoxylate <-> 4-hydroxy-2-oxoglutarate(2-) in the intracellular. 4-hydroxy-2-oxoglutarate glyoxylate-lyase (pyruvate-forming) (EC 4.1.1.3, 4.1.2.14, 4.1.3.16), encoded by CD196_3441.
- H2O + crotonoyl-CoA(4-) <-> (R)-3-hydroxybutanoyl-CoA(4-) in the intracellular. (3R)-3-Hydroxybutanoyl-CoA hydro-lyase (EC 1.1.1.36, 4.2.1.55), encoded by CD196_0750 or CD196_0934 or MetaCyc_GJED_834_MONOMER or MetaCyc_GJED_1020_MONOMER.